One subsystem of Gut microbiome atlas model msp_0564, a genome-scale metabolic model of [Fusobacterium] sp. CAG:439 (metagenomic species pangenome msp_0564): 14 reactions.
The model file names no subsystems; reactions are grouped by the subsystem or pathway that their identifiers have in BiGG, VMH, KEGG or MetaCyc, so a group may be only a fragment of its pathway.

1. GTP 7,8-8,9-dihydrolase, EC 3.5.4.16
   H2O + GTP -> Formamidopyrimidine nucleoside triphosphate  (cytosol)

2. Formamidopyrimidine nucleoside triphosphate 7,8-8,9-dihydrolase, EC 3.5.4.16
   H2O + Formamidopyrimidine nucleoside triphosphate <-> Formate + H+ + 2,5-Diaminopyrimidine nucleoside triphosphate  (cytosol)

3. GTP 7,8-8,9-dihydrolase, EC 3.5.4.16, 6.-.-.-
   2,5-Diaminopyrimidine nucleoside triphosphate <-> 2,5-Diamino-6-(5'-triphosphoryl-3',4'-trihydroxy-2'-oxopentyl)- amino-4-oxopyrimidine  (cytosol)

4. 2-Amino-4-hydroxy-6-(erythro-1,2,3-trihydroxypropyl), EC 3.5.4.16
   2,5-Diamino-6-(5'-triphosphoryl-3',4'-trihydroxy-2'-oxopentyl)- amino-4-oxopyrimidine -> H2O + 7,8-Dihydroneopterin 3'-triphosphate  (cytosol)

5. 2-Amino-4-hydroxy-6-(erythro-1,2,3-trihydroxypropyl), EC 4.2.3.12
   7,8-Dihydroneopterin 3'-triphosphate <-> H+ + Triphosphate + 6-Pyruvoyltetrahydropterin  (cytosol)

6. 2-Amino-4-hydroxy-6-(erythro-1,2,3-trihydroxypropyl), EC 3.1.3.1
   3 H2O + 7,8-Dihydroneopterin 3'-triphosphate -> 3 Phosphate + 3 H+ + Dihydroneopterin  (cytosol)

7. 2-Amino-4-hydroxy-6-(D-erythro-1,2,3-trihydroxypropyl)-7,8-, EC 4.1.2.25
   Dihydroneopterin <-> Glycolaldehyde + 6-hydroxymethyl dihydropterin  (cytosol)

8. 2-Amino-4-hydroxy-6-hydroxymethyl-7,8-dihydropteridine:4-, EC 2.5.1.15
   ABEE + 6-hydroxymethyl dihydropterin -> H2O + Dihydropteroate  (cytosol)

9. 7,8-dihydropteroate:L-glutamate ligase (ADP-forming), EC 6.3.2.12, 6.3.2.17
   ATP + L-Glutamate + Dihydropteroate -> ADP + Phosphate + H+ + Dihydrofolate  (cytosol)

10. ATP:2-amino-4-hydroxy-6-hydroxymethyl-7,8-dihydropteridine, EC 2.7.6.3
   ATP + 6-hydroxymethyl dihydropterin -> AMP + 2-Amino-4-hydroxy-6-hydroxymethyl-7-8-dihydropteridinediphosphate  (cytosol)

11. 2-Amino-4-hydroxy-6-hydroxymethyl-7,8-dihydropteridine-, EC 2.5.1.15
   ABEE + 2-Amino-4-hydroxy-6-hydroxymethyl-7-8-dihydropteridinediphosphate -> PPi + Dihydropteroate  (cytosol)

12. chorismate:L-glutamine aminotransferase, EC 2.6.1.85
   L-Glutamine + Chorismate -> L-Glutamate + ADC  (cytosol)

13. Tetrahydrofolate:L-glutamate gamma-ligase (ADP-forming), EC 6.3.2.17
   ATP + L-Glutamate + Tetrahydrofolate -> ADP + Phosphate + H+ + THF-L-glutamate  (cytosol)

14. 4-amino-4-deoxychorismate pyruvate-lyase, EC 4.1.3.38
   ADC -> Pyruvate + H+ + ABEE  (cytosol)

Subsystem: Folate biosynthesis